A KEGG organism pathway
Organism: Rhodococcus sp. JVH1 (Prokaryotes > Bacteria > Actinomycetota > Rhodococcus)
Genes are placed on KEGG's reference pathway by orthology. The organism may not use every step.
Only part of this genome's gene assignments is listed here.

[Reactions]
* di-trans,poly-cis-Undecaprenyl diphosphate => di-trans,poly-cis-Undecaprenyl phosphate. di-trans,poly-cis-Undecaprenyl diphosphate + H2O <=> di-trans,poly-cis-Undecaprenyl phosphate + Orthophosphate (R05627, EC 3.6.1.27). Catalysed by undecaprenyl-diphosphatase: JVH1_33330.
* UDP-N-acetyl-D-glucosamine + di-trans,poly-cis-Undecaprenyl phosphate => N-Acetyl-alpha-D-glucosaminyl-diphospho-ditrans,octacis-undecaprenol. UDP-N-acetyl-D-glucosamine + di-trans,poly-cis-Undecaprenyl phosphate <=> N-Acetyl-alpha-D-glucosaminyl-diphospho-ditrans,octacis-undecaprenol + UMP (R12859, EC 2.7.8.33). Catalysed by UDP-GlcNAc:undecaprenyl-phosphate/decaprenyl-phosphate GlcNAc-1-phosphate transferase: JVH1_29950.

The pathway described above: Teichoic acid biosynthesis - Rhodococcus sp. JVH1
KEGG pathway rhoj00552
Class: Metabolism > Glycan biosynthesis and metabolism
